One subsystem of caujManual5a (davinsaviro/21soilGEMs), a genome-scale metabolic model of an organism or community that the file does not name: 8 reactions and 8 genes.

1. (1R,6R)-1,4,5,5a,6,9-hexahydrophenazine-1,6-dicarboxylate:oxygen oxidoreductase, EC 1.10.3.16
   Oxygen + (1R,6R)-1,4,5,5a,6,9-Hexahydrophenazine-1,6-dicarboxylate <-> Hydrogen peroxide + (1R,10aS)-1,4,10,10a-Tetrahydrophenazine-1,6-dicarboxylate  (cytoplasm)
   Genes: Cau_ji_chr_3214
   Note: Included by getKEGGModelForOrganism (using HMMs)

2. (1R,10aS)-1,4,10,10a-tetrahydrophenazine-1,6-dicarboxylate:oxygen oxidoreductase, EC 1.10.3.16
   Oxygen + (1R,10aS)-1,4,10,10a-Tetrahydrophenazine-1,6-dicarboxylate <-> Hydrogen peroxide + (5aS)-5,5a-Dihydrophenazine-1,6-dicarboxylate  (cytoplasm)
   Genes: Cau_ji_chr_3214
   Note: Included by getKEGGModelForOrganism (using HMMs)

3. (1R,10aS)-1,4,10,10a-tetrahydrophenazine-1-carboxylate:oxygen oxidoreductase, EC 1.10.3.16
   Oxygen + (1R,10aS)-1,4,10,10a-Tetrahydrophenazine-1-carboxylate <-> Hydrogen peroxide + (10aS)-10,10a-Dihydrophenazine-1-carboxylate  (cytoplasm)
   Genes: Cau_ji_chr_3214
   Note: Included by getKEGGModelForOrganism (using HMMs)

4. (1R)-1,4,5,10-tetrahydrophenazine-1-carboxylate:oxygen oxidoreductase, EC 1.10.3.16
   Oxygen + (1R)-1,4,5,10-Tetrahydrophenazine-1-carboxylate -> Hydrogen peroxide + 5,10-Dihydrophenazine-1-carboxylate  (cytoplasm)
   Genes: Cau_ji_chr_3214
   Note: Included by getKEGGModelForOrganism (using HMMs)

5. Anthranilate:CoA ligase (AMP-forming), EC 6.2.1.32
   ATP + CoA + Anthranilate <-> Diphosphate + AMP + Anthraniloyl-CoA  (cytoplasm)
   Genes: Cau_ji_chr_4143 or Cau_ji_chr_3392
   Note: Included by getKEGGModelForOrganism (using HMMs)

6. anthraniloyl-CoA:malonyl-CoA anthraniloyltransferase, EC 2.3.1.262
   Anthraniloyl-CoA + L-Cysteinyl-protein <-> CoA + S-Anthraniloyl-L-cysteinyl-protein  (cytoplasm)
   Genes: Cau_ji_chr_1845
   Note: Included by getKEGGModelForOrganism (using HMMs)

7. Chorismate pyruvate-lyase (amino-accepting), EC 4.1.3.27
   L-Glutamine + Chorismate <-> Pyruvate + L-Glutamate + Anthranilate  (cytoplasm)
   Genes: Cau_ji_chr_2423 or Cau_ji_chr_2420 or Cau_ji_chr_0304 or Cau_ji_chr_2422
   Note: Included by getKEGGModelForOrganism (using HMMs)

8. (2S)-2-amino-4-deoxychorismate:L-glutamate aminotransferase, EC 2.6.1.86
   L-Glutamate + 2-Amino-2-deoxyisochorismate <-> L-Glutamine + Chorismate  (cytoplasm)
   Genes: Cau_ji_chr_2420
   Note: Included by getKEGGModelForOrganism (using HMMs)

Subsystem: Phenazine biosynthesis